One subsystem of KBase model GCF_001548015.1, a genome-scale metabolic model of Methylobacterium aquaticum: 11 reactions and 13 genes.
The model file names no subsystems; reactions are grouped by the subsystem or pathway that their identifiers have in BiGG, VMH, KEGG or MetaCyc, so a group may be only a fragment of its pathway.

- NAD + L-Malate ⇌ NADH + Oxaloacetate + H+ in the cytosol. (S)-malate:NAD+ oxidoreductase (EC 1.1.1.299, 1.1.1.37), encoded by Maq22A_RS09975.
- H2O + Acetyl-CoA + Oxaloacetate → CoA + H+ + Citrate in the cytosol. acetyl-CoA:oxaloacetate C-acetyltransferase (thioester-hydrolysing) (EC 2.3.3.1, 2.3.3.16, 2.3.3.3), encoded by Maq22A_RS11460.
- Citrate ⇌ H2O + cis-Aconitate in the cytosol. citrate hydro-lyase (cis-aconitate-forming) (EC 4.2.1.3, 4.2.1.4), encoded by Maq22A_RS13960.
- Isocitrate ⇌ H2O + cis-Aconitate in the cytosol. isocitrate hydro-lyase (cis-aconitate-forming) (EC 4.2.1.3), encoded by Maq22A_RS13960.
- ATP + CoA + Succinate ⇌ ADP + Phosphate + Succinyl-CoA in the cytosol. Succinate:CoA ligase (ADP-forming) (EC 6.2.1.5), encoded by Maq22A_RS16945 and Maq22A_RS09970 and Maq22A_RS09965 and Maq22A_RS16940.
- Succinyl-CoA + Dihydrolipoamide ⇌ CoA + S-Succinyldihydrolipoamide in the cytosol. succinyl-CoA:enzyme N6-(dihydrolipoyl)lysine S-succinyltransferase (EC 2.3.1.61), encoded by Maq22A_RS09955.
- Lipoamide + 3-Carboxy-1-hydroxypropyl-ThPP ⇌ TPP + S-Succinyldihydrolipoamide in the cytosol. 3-Carboxy-1-hydroxypropyl-ThPP:lipoamde (EC 1.2.4.2), encoded by Maq22A_RS09960.
- 2-Oxoglutarate + TPP + H+ → CO2 + 3-Carboxy-1-hydroxypropyl-ThPP in the cytosol. 2-Oxoglutarate:Thiamin diphosphate 2-oxidoreductase(decarboxylating (EC 1.2.4.2), encoded by Maq22A_RS09960.
- L-Malate ⇌ H2O + Fumarate in the cytosol. (S)-malate hydro-lyase (fumarate-forming) (EC 4.2.1.2), encoded by Maq22A_RS11200 or (Maq22A_RS30595 and Maq22A_RS32020).
- NADP + Isocitrate ⇌ NADPH + H+ + Oxalosuccinate in the cytosol. Isocitrate:NADP+ oxidoreductase (decarboxylating) (EC 1.1.1.42), encoded by Maq22A_RS10735.
- H+ + Oxalosuccinate → CO2 + 2-Oxoglutarate in the cytosol. oxalosuccinate carboxy-lyase (2-oxoglutarate-forming) (EC 1.1.1.42, 4.1.1.-), encoded by Maq22A_RS10735.

Subsystem: Citrate cycle (TCA cycle)